Lysine degradation in an organism or community that the file does not name
Subsystem of P2_G7 (Mvgnu/glyclact), a genome-scale metabolic model of an organism or community that the file does not name. It holds 5 reactions.
The model file names no subsystems; reactions are grouped by the subsystem or pathway that their identifiers have in BiGG, VMH, KEGG or MetaCyc, so a group may be only a fragment of its pathway.

1. DH36M
   (3S)-3,6-Diaminohexanoate -> (3S,5S)-3,5-diaminohexanoate + H+  (cytosol)

2. DH35O
   (3S,5S)-3,5-diaminohexanoate + H2O + NAD+ -> (S)-5-amino-3-oxohexanoate + NADH + Ammonium  (cytosol)

3. A53C
   (S)-5-amino-3-oxohexanoate + Acetyl-CoA + 3 H+ -> L-3-aminobutyryl-CoA + Acetoacetate  (cytosol)

4. AB3CL
   L-3-aminobutyryl-CoA + H+ -> Crotonyl-CoA + Ammonium  (cytosol)

5. GCDH
   Glutaryl-CoA mitochondria <-> Crotonoyl-CoA + CO2 + H+  (cytosol)